Roseibacterium-elongatum (paromita98/RECONSTRUCTION-OF-GENOME-SCALE-METABOLIC-MODEL): sucrose degradation III (sucrose invertase)
Organism: Roseicyclus elongatus
12 reactions and 5 genes.

1. sucrose glucohydrolase, EC 3.2.1.20
   H2O + Sucrose → D-Glucose + D-Fructose  (cytosol)
   Genes: NZ_CP004372_1_2685400_2683952 or NZ_CP004372_1_2879060_2880931 or NZ_CP004372_1_2940575_2938971

2. ATP:D-glucose 6-phosphotransferase, EC 2.7.1.1, 2.7.1.2
   D-Glucose + ATP → H+ + ADP + D-glucose-6-phosphate  (cytosol)

3. D-glucose-6-phosphate aldose-ketose-isomerase, EC 5.3.1.9
   D-glucose-6-phosphate ⇌ D-fructose-6-phosphate  (cytosol)
   Genes: NZ_CP004372_1_2918355_2916823

4. beta-D-Glucose 6-phosphate ketol-isomerase, EC 5.3.1.9
   beta-D-Glucose 6-phosphate ⇌ D-fructose-6-phosphate  (cytosol)
   Genes: NZ_CP004372_1_2918355_2916823

5. alpha-D-Glucose 6-phosphate ketol-isomerase, EC 5.3.1.9
   D-glucose-6-phosphate ⇌ beta-D-Glucose 6-phosphate  (cytosol)
   Genes: NZ_CP004372_1_2918355_2916823

6. ATP:D-fructose 6-phosphotransferase, EC 2.7.1.4
   ATP + D-Fructose → H+ + ADP + D-fructose-6-phosphate  (cytosol)
   Genes: NZ_CP004372_1_3202741_3203577

7. ATP:D-fructose 6-phosphotransferase, EC 2.7.1.4
   ATP + D-Fructose → H+ + ADP + 6-O-phosphonato-beta-D-fructofuranose  (cytosol)
   Genes: NZ_CP004372_1_3202741_3203577

8. alpha-D-Glucose 6-phosphate ketol-isomerase, EC 5.3.1.9
   6-O-phosphonato-alpha-D-glucopyranose ⇌ 6-O-phosphonato-beta-D-fructofuranose  (cytosol)
   Genes: NZ_CP004372_1_2918355_2916823

9. ATP:beta-D-glucose 6-phosphotransferase, EC 2.7.1.1, 2.7.1.2
   beta-D-Glucose + ATP → H+ + ADP + beta-D-Glucose 6-phosphate  (cytosol)

10. sucrose alpha-glucohydrolase, EC 3.2.1.26, 3.2.1.48
   H2O + Sucrose → ALPHA-D-GLUCOSE + FRUCTOSE  (cytosol)
   Genes: NZ_CP004372_1_2879060_2880931

11. ATP:alpha-D-glucose 6-phosphotransferase, EC 2.7.1.1, 2.7.1.2
   ATP + ALPHA-D-GLUCOSE → H+ + ADP + 6-O-phosphonato-alpha-D-glucopyranose  (cytosol)

12. ATP:D-fructose 6-phosphotransferase, EC 2.7.1.4
   ATP + FRUCTOSE → H+ + ADP + 6-O-phosphonato-beta-D-fructofuranose  (cytosol)
   Genes: NZ_CP004372_1_3202741_3203577